AGORA2 Escherichia coli MS 198 1: Biotin metabolism
Organism: Escherichia coli MS 198 1
19 reactions and 12 genes.

- L-alanine + H+ + Pimeloyl-CoA <-> 8-Amino-7-oxononanoate + CO2 + CoA in the cytosol. 8-amino-7-oxononanoate synthase (EC 2.3.1.47), no gene assigned. MetaNetX MNXR733.
- 8-Amino-7-oxononanoate + S-Adenosyl-L-methionine <-> S-Adenosyl-4-methylthio-2-oxobutanoate + 7,8-Diaminononanoate in the cytosol. adenosylmethionine-8-amino-7-oxononanoate transaminase (EC 2.6.1.62), encoded by 749549.3.2288.peg. MetaNetX MNXR700.
- ATP + CO2 + 7,8-Diaminononanoate -> ADP + Dethiobiotin + 3 H+ + phosphate in the cytosol. dethiobiotin synthase (EC 6.3.3.3), encoded by 749549.3.2292.peg or 749549.3.5221.peg. MetaNetX MNXR1455.
- S-Adenosyl-L-methionine + Dethiobiotin + Sulfur -> Biotin + 5-Deoxyadenosine + H+ + L-methionine in the cytosol. Biotin synthase (EC 2.8.1.6), encoded by 749549.3.2289.peg. MetaNetX MNXR81823.
- Biotin amide + H2O <-> Biotin + Ammonium in the cytosol. Biotin-amide amidohydrolase, encoded by HMPREF9552_RS21530 or WP_001309894.1.
- d-biotin d-sulfoxide + H+ + NADH -> Biotin + H2O + NAD+ in the cytosol. Biotin sulfoxide reductase (EC 1.-.-.-), encoded by HMPREF9552_RS12315. MetaNetX MNXR26767.
- d-biotin d-sulfoxide + H+ + NADPH -> Biotin + H2O + NADP+ in the cytosol. Biotin sulfoxide reductase (EC 1.-.-.-), encoded by HMPREF9552_RS12315. MetaNetX MNXR26768.
- Holocarboxylase (biotin covalent bound to Lys residue of apoC) + ATP + Bicarbonate -> ADP + Carboxybiotin-carboxyl-carrier protein + H+ + phosphate in the cytosol. biotin-carboxyl-carrier-protein:carbon-dioxide ligase (ADP-forming), encoded by (unknown gene and HMPREF9552_RS15240 and HMPREF9552_RS15235 and HMPREF9552_RS15935) or WP_000815527.1.
- Biocytin + H2O -> Biotin + L-lysine in the cytosol. Biotinidase (Biotin) (EC 3.5.1.12), encoded by HMPREF9552_RS21530 or WP_001309894.1. MetaNetX MNXR96331.
- S-Adenosyl-L-methionine + Malonyl-CoA -> S-Adenosyl-L-homocysteine + Malonyl-CoA methyl ester in the cytosol. Malonyl-CoA methyltransferase BioC (EC 2.1.1.197), no gene assigned.
- H+ + Malonyl-[acyl-carrier protein] + Malonyl-CoA methyl ester -> 3-ketoglutaryl-ACP methyl ester + CO2 + CoA in the cytosol. Malonyl-CoA condensation catalyzed by FabH, no gene assigned.
- 3-ketoglutaryl-ACP methyl ester + H+ + NADPH -> 3-hydroxyglutaryl-ACP methyl ester + NADP+ in the cytosol. 3-ketoacyl-ACP-reductase (FabG), no gene assigned.
- 3-hydroxyglutaryl-ACP methyl ester -> Enoylglutaryl-ACP methyl ester + H2O in the cytosol. 3-hydroxyacyl-ACP-dehydratase (FabZ), no gene assigned.
- Enoylglutaryl-ACP methyl ester + H+ + NADPH -> Glutaryl-ACP methyl ester + NADP+ in the cytosol. Enoyl-ACP-reductase (FabI), no gene assigned.
- Glutaryl-ACP methyl ester + H+ + Malonyl-[acyl-carrier protein] -> 3-ketopimeloyl-ACP methyl ester + acyl carrier protein + CO2 in the cytosol. Glutaryl-ACP condensation catalyzed by FabB or FabF, no gene assigned.
- 3-ketopimeloyl-ACP methyl ester + H+ + NADPH -> 3-hydroxypimeloyl-ACP methyl ester + NADP+ in the cytosol. 3-ketoacyl-ACP-reductase (FabG), no gene assigned.
- 3-hydroxypimeloyl-ACP methyl ester -> Enoylpimeloyl-ACP methyl ester + H2O in the cytosol. 3-hydroxyacyl-ACP-dehydratase (FabZ), no gene assigned.
- Enoylpimeloyl-ACP methyl ester + H+ + NADPH -> NADP+ + Pimeloyl-ACP methyl ester in the cytosol. Enoyl-ACP-reductase (FabI), no gene assigned.
- H2O + Pimeloyl-ACP methyl ester -> H+ + methanol + Pimeloyl-ACP in the cytosol. Cleavage of ester from pimeloyl-ACP methyl ester (BioH) (EC 3.1.1.85), encoded by 749549.3.2865_4.peg.